Metabolic pathways - Clostridium cf. saccharolyticum K10 (part 4 of 4)
KEGG pathway cso01100
Organism: Clostridium cf. saccharolyticum K10 (Prokaryotes > Bacteria > Clostridia > Lacrimispora)
Genes are placed on KEGG's reference pathway by orthology. The organism may not use every step.

Further reactions
  Hydroxyproline <=> L-1-Pyrroline-3-hydroxy-5-carboxylate. Hydroxyproline + NAD+ <=> L-1-Pyrroline-3-hydroxy-5-carboxylate + NADH + H+ (R03291, EC 1.5.1.2). Catalysed by pyrroline-5-carboxylate reductase: CLS_04130.
  Hydroxyproline <=> L-1-Pyrroline-3-hydroxy-5-carboxylate. Hydroxyproline + NADP+ <=> L-1-Pyrroline-3-hydroxy-5-carboxylate + NADPH + H+ (R03293, EC 1.5.1.2). Catalysed by pyrroline-5-carboxylate reductase: CLS_04130.
  Hydroxyproline <=> (S)-1-Pyrroline-5-carboxylate. Hydroxyproline <=> (S)-1-Pyrroline-5-carboxylate + H2O (R11819, EC 4.2.1.172). Catalysed by trans-4-hydroxy-L-proline dehydratase: CLS_03180.
  alpha-D-Ribose 1-phosphate <=> D-Ribose 5-phosphate (R01057, EC 5.4.2.2, 5.4.2.7). Catalysed by phosphoglucomutase: CLS_36150; phosphopentomutase: CLS_31370.
  UMP <=> UTP. UTP + H2O <=> UMP + Diphosphate (R00662, EC 3.6.1.-). Catalysed by nucleoside triphosphate pyrophosphatase: CLS_14520.
  UMP <=> Uracil. UMP + Diphosphate <=> Uracil + 5-Phospho-alpha-D-ribose 1-diphosphate (R00966, EC 2.4.2.9). Catalysed by uracil phosphoribosyltransferase: CLS_27910.
  UMP <=> Uridine. UTP + Uridine <=> UDP + UMP (R00967). Catalysed by uridine kinase: CLS_28400.
  UMP <=> Uridine. GTP + Uridine <=> GDP + UMP (R00968, EC 2.7.1.48). Catalysed by uridine kinase: CLS_28400.
  UMP <=> Uridine. ITP + Uridine <=> IDP + UMP (R00970). Catalysed by uridine kinase: CLS_28400.
  UMP <=> Uridine. dGTP + Uridine <=> dGDP + UMP (R01880). Catalysed by uridine kinase: CLS_28400.
  UMP <=> Uridine. dTTP + Uridine <=> dTDP + UMP (R02097). Catalysed by uridine kinase: CLS_28400.
  UMP <=> Uridine. dCTP + Uridine <=> dCDP + UMP (R02327). Catalysed by uridine kinase: CLS_28400.
  UMP <=> Uridine. dUTP + Uridine <=> dUDP + UMP (R02332). Catalysed by uridine kinase: CLS_28400.
  Thiamin diphosphate <=> Thiamin monophosphate. Thiamin diphosphate + H2O <=> Thiamin monophosphate + Orthophosphate (R00615, EC 3.6.1.-). Catalysed by ribosome biogenesis GTPase / thiamine phosphate phosphatase: CLS_27050.
  Thiamin diphosphate <=> Thiamin triphosphate. Thiamin diphosphate + ADP <=> Thiamin triphosphate + AMP (R11319, EC 2.7.4.3). Catalysed by adenylate kinase: CLS_35060.
  meso-2,6-Diaminoheptanedioate <=> UDP-N-acetylmuramoyl-L-alanyl-gamma-D-glutamyl-meso-2,6-diaminopimelate. ATP + UDP-N-acetylmuramoyl-L-alanyl-D-glutamate + meso-2,6-Diaminoheptanedioate <=> ADP + Orthophosphate + UDP-N-acetylmuramoyl-L-alanyl-gamma-D-glutamyl-meso-2,6-diaminopimelate (R02788, EC 6.3.2.13). Catalysed by UDP-N-acetylmuramoyl-L-alanyl-D-glutamate--2,6-diaminopimelate ligase: CLS_27150.
  UDP-N-acetylmuramoyl-L-alanyl-gamma-D-glutamyl-meso-2,6-diaminopimelate <=> UDP-N-acetylmuramoyl-L-alanyl-D-glutamyl-6-carboxy-L-lysyl-D-alanyl-D-alanine. ATP + UDP-N-acetylmuramoyl-L-alanyl-gamma-D-glutamyl-meso-2,6-diaminopimelate + D-Alanyl-D-alanine <=> ADP + Orthophosphate + UDP-N-acetylmuramoyl-L-alanyl-D-glutamyl-6-carboxy-L-lysyl-D-alanyl-D-alanine (R04617, EC 6.3.2.10). Catalysed by UDP-N-acetylmuramoyl-tripeptide--D-alanyl-D-alanine ligase: CLS_27140.
  UDP-N-acetylmuramoyl-L-alanyl-D-glutamyl-6-carboxy-L-lysyl-D-alanyl-D-alanine <=> Undecaprenyl-diphospho-N-acetylmuramoyl-L-alanyl-D-glutamyl-meso-2,6-diaminopimeloyl-D-alanyl-D-alanine. UDP-N-acetylmuramoyl-L-alanyl-D-glutamyl-6-carboxy-L-lysyl-D-alanyl-D-alanine + di-trans,poly-cis-Undecaprenyl phosphate <=> UMP + Undecaprenyl-diphospho-N-acetylmuramoyl-L-alanyl-D-glutamyl-meso-2,6-diaminopimeloyl-D-alanyl-D-alanine (R05630, EC 2.7.8.13). Catalysed by phospho-N-acetylmuramoyl-pentapeptide-transferase: CLS_38090.
  Undecaprenyl-diphospho-N-acetylmuramoyl-L-alanyl-D-glutamyl-meso-2,6-diaminopimeloyl-D-alanyl-D-alanine <=> Undecaprenyl-diphospho-N-acetylmuramoyl-(N-acetylglucosamine)-L-alanyl-D-glutamyl-meso-2,6-diaminopimeloyl-D-alanyl-D-alanine. Undecaprenyl-diphospho-N-acetylmuramoyl-L-alanyl-D-glutamyl-meso-2,6-diaminopimeloyl-D-alanyl-D-alanine + UDP-N-acetyl-alpha-D-glucosamine <=> Undecaprenyl-diphospho-N-acetylmuramoyl-(N-acetylglucosamine)-L-alanyl-D-glutamyl-meso-2,6-diaminopimeloyl-D-alanyl-D-alanine + UDP (R05032, EC 2.4.1.227). Catalysed by UDP-N-acetylglucosamine--N-acetylmuramyl-(pentapeptide) pyrophosphoryl-undecaprenol N-acetylglucosamine transferase: CLS_00130.
  alpha,alpha'-Trehalose 6-phosphate <=> D-Glucose. H2O + alpha,alpha'-Trehalose 6-phosphate <=> D-Glucose + D-Glucose 6-phosphate (R00837, EC 3.2.1.93). Catalysed by trehalose-6-phosphate hydrolase: CLS_00570, CLS_03020.
  5-Dehydro-4-deoxy-D-glucarate <=> 2-Hydroxy-3-oxopropanoate. 5-Dehydro-4-deoxy-D-glucarate <=> Pyruvate + 2-Hydroxy-3-oxopropanoate (R02754, EC 4.1.2.20). Catalysed by 2-dehydro-3-deoxyglucarate aldolase: CLS_16020.
  L-Arabinose <=> L-Ribulose (R01761, EC 5.3.1.4). Catalysed by L-arabinose isomerase: CLS_30510.
  Phenylacetyl-CoA <=> Phenylacetic acid. Phenylacetyl-CoA + H2O <=> Phenylacetic acid + CoA (R09840, EC 3.1.2.-). Catalysed by acyl-CoA thioesterase: CLS_14140.
  Nicotinate <=> Nicotinamide. Nicotinamide + H2O <=> Nicotinate + Ammonia (R01268, EC 3.5.1.19). Catalysed by nicotinamidase/pyrazinamidase: CLS_28930.
  Nicotinate D-ribonucleotide <=> Deamino-NAD+. Deamino-NAD+ + H2O <=> AMP + Nicotinate D-ribonucleotide (R03004, EC 3.6.1.22). Catalysed by NAD+ diphosphatase: CLS_19550.
  Nicotinate D-ribonucleoside <=> Nicotinate. Nicotinate D-ribonucleoside + Orthophosphate <=> Nicotinate + alpha-D-Ribose 1-phosphate + H+ (R02295, EC 2.4.2.1). Catalysed by purine-nucleoside phosphorylase: CLS_28020.
  NAD+ <=> NADP+. ATP + NAD+ <=> ADP + NADP+ (R00104, EC 2.7.1.23). Catalysed by NAD+ kinase: CLS_13380.
  NAD+ <=> Nicotinamide. NAD+ + Histone N6-acetyl-L-lysine + H2O <=> Nicotinamide + Histone-L-lysine + O-Acetyl-ADP-ribose + H+ (R10633, EC 2.3.1.286). Catalysed by NAD-dependent protein deacetylase/lipoamidase: CLS_10020, CLS_38530.
  NAD+ <=> Nicotinamide. NAD+ + Protein N6-acetyl-L-lysine + H2O <=> Nicotinamide + Protein lysine + O-Acetyl-ADP-ribose + H+ (R10634, EC 2.3.1.286). Catalysed by NAD-dependent protein deacetylase/lipoamidase: CLS_10020, CLS_38530.
  dGDP <=> dGTP. dGTP + Pyruvate <=> dGDP + Phosphoenolpyruvate (R01858, EC 2.7.1.40). Catalysed by pyruvate kinase: CLS_04310.
  dGDP <=> dGMP. ATP + dGMP <=> ADP + dGDP (R02090, EC 2.7.4.8). Catalysed by guanylate kinase: CLS_02270, CLS_26860.
  dCDP <=> dCMP. ATP + dCMP <=> ADP + dCDP (R01665, EC 2.7.4.25). Catalysed by CMP/dCMP kinase: CLS_23510.
  D-Arginine <=> 5-Guanidino-2-oxopentanoate. D-Arginine + 2-Oxo acid <=> 5-Guanidino-2-oxopentanoate + D-Amino acid (R02924, EC 2.6.1.21). Catalysed by D-alanine transaminase: CLS_19230.
  Pyridoxamine phosphate <=> Pyridoxamine. ATP + Pyridoxamine <=> ADP + Pyridoxamine phosphate (R02493, EC 2.7.1.35). Catalysed by pyridoxine kinase: CLS_27010, CLS_33420.
  2-Dehydro-3-deoxy-D-gluconate <=> (4S)-4,6-Dihydroxy-2,5-dioxohexanoate. 2-Dehydro-3-deoxy-D-gluconate + NAD+ <=> (4S)-4,6-Dihydroxy-2,5-dioxohexanoate + NADH + H+ (R01542, EC 1.1.1.127). Catalysed by 2-dehydro-3-deoxy-D-gluconate 5-dehydrogenase: CLS_12200.
  O-Phospho-L-serine <=> L-Cysteine. O-Phospho-L-serine + Hydrogen sulfide <=> L-Cysteine + Orthophosphate (R07274, EC 2.5.1.47). Catalysed by cysteine synthase: CLS_00360.
  Thiamine <=> 5-(2-Hydroxyethyl)-4-methylthiazole + 4-Amino-5-hydroxymethyl-2-methylpyrimidine. Thiamine + H2O <=> 4-Amino-5-hydroxymethyl-2-methylpyrimidine + 5-(2-Hydroxyethyl)-4-methylthiazole + H+ (R02133, EC 3.5.99.2). Catalysed by thiaminase (transcriptional activator TenA): CLS_07220.
  4-Amino-5-aminomethyl-2-methylpyrimidine <=> 4-Amino-5-hydroxymethyl-2-methylpyrimidine. 4-Amino-5-aminomethyl-2-methylpyrimidine + H2O <=> 4-Amino-5-hydroxymethyl-2-methylpyrimidine + Ammonia (R09993, EC 3.5.99.2). Catalysed by thiaminase (transcriptional activator TenA): CLS_07220.
  dTTP <=> dTMP. dTTP + H2O <=> dTMP + Diphosphate (R11323, EC 3.6.1.-). Catalysed by nucleoside triphosphate pyrophosphatase: CLS_14520.
  7,8-Diaminononanoate <=> 8-Amino-7-(carboxyamino)nonanoate. 7,8-Diaminononanoate + CO2 <=> 8-Amino-7-(carboxyamino)nonanoate (R12933, EC 6.3.3.3). Catalysed by dethiobiotin synthetase: CLS_08490.
  Biotin <=> Biotinyl-5'-AMP. ATP + Biotin <=> Diphosphate + Biotinyl-5'-AMP (R01074, EC 6.3.4.15). Catalysed by BirA family transcriptional regulator, biotin operon repressor / biotin---[acetyl-CoA-carboxylase] ligase: CLS_17420.
  Biotinyl-5'-AMP <=> Holo-[carboxylase]. Biotinyl-5'-AMP + Apo-[carboxylase] <=> AMP + Holo-[carboxylase] (R05145, EC 6.3.4.15). Catalysed by BirA family transcriptional regulator, biotin operon repressor / biotin---[acetyl-CoA-carboxylase] ligase: CLS_17420.
  Maltose <=> D-Glucose. Amylose + n D-Glucose <=> n Maltose (R05196, EC 2.4.1.25). Catalysed by 4-alpha-glucanotransferase: CLS_10330, CLS_11130.
  S-Adenosyl-L-homocysteine <=> S-Inosyl-L-homocysteine. S-Adenosyl-L-homocysteine + H2O <=> S-Inosyl-L-homocysteine + Ammonia (R00193, EC 3.5.4.28). Catalysed by 5-methylthioadenosine/S-adenosylhomocysteine deaminase: CLS_24630.
  Tetrahydrobiopterin <=> 7,8-Dihydrobiopterin. Tetrahydrobiopterin + NADP+ <=> 7,8-Dihydrobiopterin + NADPH + H+ (R11765, EC 1.5.1.3). Catalysed by dihydrofolate reductase: CLS_18190.
  N-Acetylneuraminate <=> N-Acetyl-D-mannosamine. N-Acetylneuraminate <=> N-Acetyl-D-mannosamine + Pyruvate (R01811, EC 4.1.3.3). Catalysed by N-acetylneuraminate lyase: CLS_34210.
  Reduced FMN <=> FMN. Reduced FMN + NADP+ <=> FMN + NADPH + H+ (R05706, EC 1.5.1.38). Catalysed by FMN reductase (NADPH): CLS_11790.
  Trimethylamine <=> Betaine. Acetyl phosphate + Trimethylamine + Thioredoxin disulfide + H2O <=> Betaine + Orthophosphate + Thioredoxin (R07228, EC 1.21.4.4). Catalysed by glycine/sarcosine/betaine reductase complex component A: CLS_08910, CLS_08920; glycine/sarcosine/betaine reductase complex component C subunit alpha: CLS_08940; glycine/sarcosine/betaine reductase complex component C subunit beta: CLS_08930.
  5-Oxoproline <=> L-Glutamate. ATP + 5-Oxoproline + 2 H2O <=> ADP + Orthophosphate + L-Glutamate (R00251, EC 3.5.2.9). Catalysed by 5-oxoprolinase (ATP-hydrolysing) subunit A: CLS_35300.
  Propanoate <=> Propanoyl phosphate. ATP + Propanoate <=> ADP + Propanoyl phosphate (R01353, EC 2.7.2.1). Catalysed by acetate kinase: CLS_27750.
  D-Tagatose 6-phosphate <=> D-Tagatose 1,6-bisphosphate. D-Tagatose 6-phosphate + ATP <=> D-Tagatose 1,6-bisphosphate + ADP (R03236, EC 2.7.1.11). Catalysed by 6-phosphofructokinase 1: CLS_15840; ATP-dependent phosphofructokinase / diphosphate-dependent phosphofructokinase: CLS_01060, CLS_19910.
  D-Tagatose 6-phosphate <=> D-Tagatose 1,6-bisphosphate. CTP + D-Tagatose 6-phosphate <=> CDP + D-Tagatose 1,6-bisphosphate (R03237, EC 2.7.1.11). Catalysed by 6-phosphofructokinase 1: CLS_15840.
  D-Tagatose 6-phosphate <=> D-Tagatose 1,6-bisphosphate. UTP + D-Tagatose 6-phosphate <=> UDP + D-Tagatose 1,6-bisphosphate (R03238, EC 2.7.1.11). Catalysed by 6-phosphofructokinase 1: CLS_15840.
  D-Tagatose 6-phosphate <=> D-Tagatose 1,6-bisphosphate. ITP + D-Tagatose 6-phosphate <=> IDP + D-Tagatose 1,6-bisphosphate (R03239, EC 2.7.1.11). Catalysed by 6-phosphofructokinase 1: CLS_15840.
  Glycerone <=> Glycerone phosphate. Phosphoenolpyruvate + Glycerone <=> Pyruvate + Glycerone phosphate (R01012, EC 2.7.1.121). Catalysed by phosphoenolpyruvate---glycerone phosphotransferase subunit DhaK: CLS_12830; phosphoenolpyruvate---glycerone phosphotransferase subunit DhaL: CLS_12840; phosphoenolpyruvate---glycerone phosphotransferase subunit DhaM: CLS_12850.
  Putrescine <=> N-Acetylputrescine. Acetyl-CoA + Putrescine <=> CoA + N-Acetylputrescine (R01154, EC 2.3.1.57). Catalysed by diamine N-acetyltransferase: CLS_14210.
  Agmatine <=> N1-[(S)-3-amino-3-carboxypropyl]agmatine. N1-[(S)-3-amino-3-carboxypropyl]agmatine + NADP+ + H2O <=> Agmatine + L-Aspartate 4-semialdehyde + NADPH + H+ (R13291, EC 1.5.1.55). Catalysed by carboxyaminopropylagmatine dehydrogenase: CLS_12090.
  N1-[(S)-3-amino-3-carboxypropyl]agmatine <=> N1-(3-Aminopropyl)agmatine. N1-[(S)-3-amino-3-carboxypropyl]agmatine <=> N1-(3-Aminopropyl)agmatine + CO2 (R13284, EC 4.1.1.127). Catalysed by carboxyaminopropylagmatine decarboxylase: CLS_12100.
  3'-Phosphoadenylyl sulfate <=> Adenylyl sulfate. 3'-Phosphoadenylyl sulfate + H2O <=> Adenylyl sulfate + Orthophosphate (R00508, EC 3.1.3.7). Catalysed by bifunctional oligoribonuclease and PAP phosphatase NrnA: CLS_08690.
  D-Galactose <=> D-Tagatose (R13545, EC 5.3.1.4). Catalysed by L-arabinose isomerase: CLS_30510.
  UDP-L-arabinose <=> UDP-L-arabinofuranose (R09009, EC 5.4.99.9). Catalysed by UDP-galactopyranose mutase: CLS_11530.
  Lactose <=> alpha-D-Glucose + D-Galactose. Lactose + H2O <=> alpha-D-Glucose + D-Galactose (R01678, EC 3.2.1.23). Catalysed by evolved beta-galactosidase subunit alpha: CLS_27440.
  Raffinose <=> Sucrose. Raffinose + H2O <=> D-Galactose + Sucrose (R01103, EC 3.2.1.22). Catalysed by alpha-galactosidase: CLS_32520.
  Melibiose <=> D-Glucose. Melibiose + H2O <=> D-Galactose + D-Glucose (R01101, EC 3.2.1.22). Catalysed by alpha-galactosidase: CLS_32520.
  D-Gal alpha 1->6D-Gal alpha 1->6D-Glucose <=> D-Galactose. D-Gal alpha 1->6D-Gal alpha 1->6D-Glucose + H2O <=> D-Galactose + Melibiose (R05549, EC 3.2.1.22). Catalysed by alpha-galactosidase: CLS_32520.
  Raffinose <=> Stachyose. Stachyose + H2O <=> Raffinose + D-Galactose (R03634, EC 3.2.1.22). Catalysed by alpha-galactosidase: CLS_32520.
  sn-Glycerol 3-phosphate <=> Glycerone phosphate. sn-Glycerol 3-phosphate + NAD+ <=> Glycerone phosphate + NADH + H+ (R00842, EC 1.1.1.94). Catalysed by glycerol-3-phosphate dehydrogenase (NAD(P)+): CLS_26620.
  sn-Glycerol 3-phosphate <=> Glycerone phosphate. sn-Glycerol 3-phosphate + NADP+ <=> Glycerone phosphate + NADPH + H+ (R00844, EC 1.1.1.94). Catalysed by glycerol-3-phosphate dehydrogenase (NAD(P)+): CLS_26620.
  sn-Glycerol 3-phosphate <=> Glycerol. ATP + Glycerol <=> ADP + sn-Glycerol 3-phosphate (R00847, EC 2.7.1.30). Catalysed by glycerol kinase: CLS_14960, CLS_37020.
  sn-Glycerol 3-phosphate <=> Glycerone phosphate. sn-Glycerol 3-phosphate + FAD <=> Glycerone phosphate + FADH2 (R00848, EC 1.1.5.3). Catalysed by glycerol-3-phosphate dehydrogenase: CLS_14970, CLS_37050.
  sn-Glycerol 3-phosphate <=> 1-Acyl-sn-glycerol 3-phosphate. Acyl phosphate + sn-Glycerol 3-phosphate <=> 1-Acyl-sn-glycerol 3-phosphate + Orthophosphate (R12241, EC 2.3.1.275). Catalysed by acyl phosphate:glycerol-3-phosphate acyltransferase: CLS_26630.
  N-Acetyl-D-glucosamine 6-phosphate <=> D-Glucosamine 6-phosphate. N-Acetyl-D-glucosamine 6-phosphate + H2O <=> D-Glucosamine 6-phosphate + Acetate (R02059, EC 3.5.1.25). Catalysed by N-acetylglucosamine-6-phosphate deacetylase: CLS_34170.
  N-Acetyl-D-glucosamine 6-phosphate <=> N-Acetyl-D-mannosamine 6-phosphate (R02087, EC 5.1.3.9). Catalysed by N-acylglucosamine-6-phosphate 2-epimerase: CLS_34200.
  Lactosylceramide <=> Globotriaosylceramide. H2O + Globotriaosylceramide <=> D-Galactose + Lactosylceramide (R05961, EC 3.2.1.22). Catalysed by alpha-galactosidase: CLS_32520.
  CDP-diacylglycerol <=> Phosphatidylglycerophosphate. CDP-diacylglycerol + sn-Glycerol 3-phosphate <=> CMP + Phosphatidylglycerophosphate (R01801, EC 2.7.8.5). Catalysed by CDP-diacylglycerol---glycerol-3-phosphate 3-phosphatidyltransferase: CLS_26830.
  Phosphatidylglycerophosphate <=> Phosphatidylglycerol. Phosphatidylglycerophosphate + H2O <=> Phosphatidylglycerol + Orthophosphate (R02029, EC 3.1.3.27). Catalysed by phosphatidylglycerophosphatase: CLS_38320.
  Cardiolipin <=> Phosphatidylglycerol. 2 Phosphatidylglycerol <=> Cardiolipin + Glycerol (R07390, EC 2.7.8.-). Catalysed by cardiolipin synthase A/B: CLS_27320.
  D-Glucose 6-phosphate <=> D-Glucose. ATP + D-Glucose <=> ADP + D-Glucose 6-phosphate (R00299, EC 2.7.1.2). Catalysed by glucokinase: CLS_00300, CLS_19690.
  D-Glucose 6-phosphate <=> D-Fructose 6-phosphate (R00771, EC 5.3.1.9). Catalysed by glucose-6-phosphate isomerase: CLS_00200.
  D-Ornithine <=> 5-Amino-2-oxopentanoic acid. D-Ornithine + 2-Oxo acid <=> 5-Amino-2-oxopentanoic acid + D-Amino acid (R02459, EC 2.6.1.21). Catalysed by D-alanine transaminase: CLS_19230.
  Nitroalkane <=> Nitrite. Ethylnitronate + Oxygen + Reduced FMN <=> Acetaldehyde + Nitrite + FMN + H2O (R00025, EC 1.13.12.16). Catalysed by nitronate monooxygenase: CLS_01860.
  L-Asparagine <=> L-Aspartate. ATP + L-Aspartate + Ammonia <=> AMP + Diphosphate + L-Asparagine (R00483, EC 6.3.1.1). Catalysed by aspartate--ammonia ligase: CLS_22550.
  L-Asparagine <=> L-Aspartate. ATP + L-Aspartate + L-Glutamine + H2O <=> AMP + Diphosphate + L-Asparagine + L-Glutamate (R00578, EC 6.3.5.4). Catalysed by asparagine synthase (glutamine-hydrolysing): CLS_18940, CLS_25520.
  ITP <=> IMP. ITP + H2O <=> IMP + Diphosphate (R00720, EC 3.6.1.66). Catalysed by XTP/dITP diphosphohydrolase: CLS_03150.
  O-Acetyl-L-homoserine <=> L-Homocysteine. O-Acetyl-L-homoserine + Hydrogen sulfide <=> L-Homocysteine + Acetate (R01287, EC 2.5.1.49). Catalysed by O-acetylhomoserine (thiol)-lyase: CLS_27330.
  Cob(I)alamin <=> Cobamide coenzyme. ATP + Cob(I)alamin <=> Triphosphate + Cobamide coenzyme (R01492, EC 2.5.1.17). Catalysed by cob(I)alamin adenosyltransferase: CLS_20680, CLS_37940.
  (R)-S-Lactoylglutathione <=> (R)-Lactate. (R)-S-Lactoylglutathione + H2O <=> Glutathione + (R)-Lactate (R01736, EC 3.1.2.6). Catalysed by hydroxyacylglutathione hydrolase: CLS_17060.
  O-Acetyl-L-homoserine <=> L-Homoserine. Acetyl-CoA + L-Homoserine <=> CoA + O-Acetyl-L-homoserine (R01776, EC 2.3.1.31). Catalysed by homoserine O-succinyltransferase/O-acetyltransferase: CLS_03460.
  O-Acetyl-L-homoserine <=> L-Homocysteine. O-Acetyl-L-homoserine + Thiosulfate + Thioredoxin + H+ <=> L-Homocysteine + Sulfite + Thioredoxin disulfide + Acetate (R02026). Catalysed by O-acetylhomoserine (thiol)-lyase: CLS_27330.
  Nicotinamide-beta-riboside <=> Nicotinamide. Nicotinamide-beta-riboside + Orthophosphate <=> Nicotinamide + alpha-D-Ribose 1-phosphate (R02294, EC 2.4.2.1). Catalysed by purine-nucleoside phosphorylase: CLS_28020.
  Nicotinamide D-ribonucleotide <=> NAD+. NAD+ + H2O <=> AMP + Nicotinamide D-ribonucleotide (R00103, EC 3.6.1.22). Catalysed by NAD+ diphosphatase: CLS_19550.
  Nicotinamide D-ribonucleotide <=> NAD+. ATP + Nicotinamide D-ribonucleotide <=> Diphosphate + NAD+ (R00137, EC 2.7.7.18). Catalysed by nicotinate-nucleotide adenylyltransferase: CLS_25850.
  Propane-1-ol <=> Propanal. Propane-1-ol + NAD+ <=> Propanal + NADH + H+ (R02377, EC 1.1.1.202). Catalysed by 1-propanol dehydrogenase: CLS_23760.
  Deoxycytidine <=> Deoxyuridine. Deoxycytidine + H2O <=> Deoxyuridine + Ammonia (R02485, EC 3.5.4.5). Catalysed by cytidine deaminase: CLS_14480, CLS_19870.
  Deoxyuridine <=> Uracil. Deoxyuridine + Orthophosphate <=> Uracil + 2-Deoxy-D-ribose 1-phosphate (R02484, EC 2.4.2.1). Catalysed by purine-nucleoside phosphorylase: CLS_28020.
  (R)-S-Lactoylglutathione <=> Methylglyoxal. (R)-S-Lactoylglutathione <=> Glutathione + Methylglyoxal (R02530, EC 4.4.1.5). Catalysed by lactoylglutathione lyase: CLS_11100, CLS_31270.
  beta-D-Fructose 6-phosphate <=> alpha-D-Glucose 6-phosphate. alpha-D-Glucose 6-phosphate <=> beta-D-Fructose 6-phosphate (R02740, EC 5.3.1.9). Catalysed by glucose-6-phosphate isomerase: CLS_00200.
  2-Deoxy-D-ribose 1-phosphate <=> 2-Deoxy-D-ribose 5-phosphate (R02749, EC 5.4.2.7). Catalysed by phosphopentomutase: CLS_31370.
  2-Deoxy-D-ribose 5-phosphate <=> D-Glyceraldehyde 3-phosphate. 2-Deoxy-D-ribose 5-phosphate <=> D-Glyceraldehyde 3-phosphate + Acetaldehyde (R01066, EC 4.1.2.4). Catalysed by deoxyribose-phosphate aldolase: CLS_31380.
  3-Oxoacyl-[acyl-carrier protein] <=> (3R)-3-Hydroxyacyl-[acyl-carrier protein]. (3R)-3-Hydroxyacyl-[acyl-carrier protein] + NADP+ <=> 3-Oxoacyl-[acyl-carrier protein] + NADPH + H+ (R02767, EC 1.1.1.100). Catalysed by 3-oxoacyl-[acyl-carrier protein] reductase: CLS_01800, CLS_09740, CLS_36860.
  (3R)-3-Hydroxyacyl-[acyl-carrier protein] <=> trans-2,3-Dehydroacyl-[acyl-carrier protein]. (3R)-3-Hydroxyacyl-[acyl-carrier protein] <=> trans-2,3-Dehydroacyl-[acyl-carrier protein] + H2O (R10208, EC 4.2.1.59). Catalysed by 3-hydroxyacyl-[acyl-carrier-protein] dehydratase: CLS_01830.
  UDP-N-acetylmuramoyl-L-alanine <=> UDP-N-acetylmuramoyl-L-alanyl-D-glutamate. ATP + UDP-N-acetylmuramoyl-L-alanine + D-Glutamate <=> ADP + Orthophosphate + UDP-N-acetylmuramoyl-L-alanyl-D-glutamate (R02783, EC 6.3.2.9). Catalysed by UDP-N-acetylmuramoylalanine--D-glutamate ligase: CLS_38100.
  UDP-N-acetylmuramoyl-L-alanyl-gamma-D-glutamyl-L-lysine <=> UDPMurNAc(oyl-L-Ala-D-gamma-Glu-L-Lys-D-Ala-D-Ala). ATP + UDP-N-acetylmuramoyl-L-alanyl-gamma-D-glutamyl-L-lysine + D-Alanyl-D-alanine <=> ADP + Orthophosphate + UDPMurNAc(oyl-L-Ala-D-gamma-Glu-L-Lys-D-Ala-D-Ala) (R04573, EC 6.3.2.10). Catalysed by UDP-N-acetylmuramoyl-tripeptide--D-alanyl-D-alanine ligase: CLS_27140.
  UDPMurNAc(oyl-L-Ala-D-gamma-Glu-L-Lys-D-Ala-D-Ala) <=> MurAc(oyl-L-Ala-D-gamma-Glu-L-Lys-D-Ala-D-Ala)-diphospho-undecaprenol. UDPMurNAc(oyl-L-Ala-D-gamma-Glu-L-Lys-D-Ala-D-Ala) + di-trans,poly-cis-Undecaprenyl phosphate <=> UMP + MurAc(oyl-L-Ala-D-gamma-Glu-L-Lys-D-Ala-D-Ala)-diphospho-undecaprenol (R05629, EC 2.7.8.13). Catalysed by phospho-N-acetylmuramoyl-pentapeptide-transferase: CLS_38090.
  MurAc(oyl-L-Ala-D-gamma-Glu-L-Lys-D-Ala-D-Ala)-diphospho-undecaprenol <=> Undecaprenyl-diphospho-N-acetylmuramoyl-(N-acetylglucosamine)-L-alanyl-gamma-D-glutamyl-L-lysyl-D-alanyl-D-alanine. MurAc(oyl-L-Ala-D-gamma-Glu-L-Lys-D-Ala-D-Ala)-diphospho-undecaprenol + UDP-N-acetyl-alpha-D-glucosamine <=> Undecaprenyl-diphospho-N-acetylmuramoyl-(N-acetylglucosamine)-L-alanyl-gamma-D-glutamyl-L-lysyl-D-alanyl-D-alanine + UDP (R05662, EC 2.4.1.227). Catalysed by UDP-N-acetylglucosamine--N-acetylmuramyl-(pentapeptide) pyrophosphoryl-undecaprenol N-acetylglucosamine transferase: CLS_00130.
  XTP <=> Xanthosine 5'-phosphate. XTP + H2O <=> Xanthosine 5'-phosphate + Diphosphate (R02720, EC 3.6.1.66). Catalysed by XTP/dITP diphosphohydrolase: CLS_03150.
  Pantetheine <=> Pantetheine 4'-phosphate. ATP + Pantetheine <=> ADP + Pantetheine 4'-phosphate (R02971, EC 2.7.1.33). Catalysed by type III pantothenate kinase: CLS_24520.
  3-Mercaptolactate <=> Mercaptopyruvate. 3-Mercaptolactate + NAD+ <=> Mercaptopyruvate + NADH + H+ (R03104, EC 1.1.1.27). Catalysed by L-lactate dehydrogenase: CLS_16160.
  UDP-N-acetylmuramoyl-L-alanine <=> UDP-N-acetylmuramate. ATP + UDP-N-acetylmuramate + L-Alanine <=> ADP + Orthophosphate + UDP-N-acetylmuramoyl-L-alanine (R03193, EC 6.3.2.8). Catalysed by UDP-N-acetylmuramate--alanine ligase: CLS_00720.
  Carbamate <=> Carbamoyl phosphate. ATP + Carbamate <=> ADP + Carbamoyl phosphate (R01395, EC 6.3.5.5). Catalysed by carbamoyl-phosphate synthase large subunit: CLS_08740, CLS_18980; carbamoyl-phosphate synthase small subunit: CLS_18970.
  D-Allose 6-phosphate <=> D-Allulose 6-phosphate (R09030, EC 5.3.1.6). Catalysed by ribose 5-phosphate isomerase B: CLS_10670.
  Hydrogen selenide <=> Selenophosphoric acid. ATP + Hydrogen selenide + H2O <=> AMP + Selenophosphoric acid + Orthophosphate (R03595, EC 2.7.9.3). Catalysed by selenide, water dikinase: CLS_27700.
  Selenophosphoric acid <=> L-Selenocysteinyl-tRNA(Sec). L-Seryl-tRNA(Sec) + Selenophosphoric acid <=> L-Selenocysteinyl-tRNA(Sec) + Orthophosphate (R08219, EC 2.9.1.1). Catalysed by L-seryl-tRNA(Ser) seleniumtransferase: CLS_08960.
  Glutaminyl-tRNA <=> L-Glutamine. ATP + L-Glutamine + tRNA(Gln) <=> AMP + Diphosphate + Glutaminyl-tRNA (R03652, EC 6.1.1.18). Catalysed by glutaminyl-tRNA synthetase: CLS_16180.
  2-Hydroxyglutarate <=> 2-Hydroxyglutaryl-CoA. Acetyl-CoA + 2-Hydroxyglutarate <=> Acetate + 2-Hydroxyglutaryl-CoA (R04000, EC 2.8.3.12). Catalysed by glutaconate CoA-transferase, subunit B: CLS_16260.
  2-Aminoethylphosphonate <=> Phosphonoacetaldehyde. 2-Aminoethylphosphonate + Pyruvate <=> Phosphonoacetaldehyde + L-Alanine (R04152, EC 2.6.1.37). Catalysed by 2-aminoethylphosphonate-pyruvate transaminase: CLS_31060.
  alpha-D-Galactosyl-(1->4)-beta-D-galactosyl-(1->4)-beta-D-glucosyl-(1<->1)-ceramide <=> Lactosylceramide. alpha-D-Galactosyl-(1->4)-beta-D-galactosyl-(1->4)-beta-D-glucosyl-(1<->1)-ceramide + H2O <=> D-Galactose + Lactosylceramide (R03618, EC 3.2.1.22). Catalysed by alpha-galactosidase: CLS_32520.
  2-Methylbut-2-enoyl-CoA <=> (S)-2-Methylbutanoyl-CoA. (S)-2-Methylbutanoyl-CoA + Acceptor <=> 2-Methylbut-2-enoyl-CoA + Reduced acceptor (R03172, EC 1.3.8.1). Catalysed by butyryl-CoA dehydrogenase: CLS_36820.
  L-Selenocystathionine <=> Selenohomocysteine. L-Selenocystathionine + H2O <=> Selenohomocysteine + Ammonia + Pyruvate (R04941, EC 4.4.1.13). Catalysed by cysteine-S-conjugate beta-lyase: CLS_09920, CLS_24430, CLS_35470.
  Selenohomocysteine <=> L-Selenomethionine. Selenohomocysteine + 5-Methyltetrahydropteroyltri-L-glutamate <=> L-Selenomethionine + Tetrahydropteroyltri-L-glutamate (R09365, EC 2.1.1.13). Catalysed by 5-methyltetrahydrofolate--homocysteine methyltransferase: CLS_19140.
  L-Selenomethionine <=> Selenomethionyl-tRNA(Met). ATP + L-Selenomethionine + tRNA(Met) <=> AMP + Diphosphate + Selenomethionyl-tRNA(Met) (R04773, EC 6.1.1.10). Catalysed by methionyl-tRNA synthetase: CLS_02110.
  Cobalt-precorrin 3 <=> Cobalt-precorrin 4. Cobalt-precorrin 3 + S-Adenosyl-L-methionine <=> Cobalt-precorrin 4 + S-Adenosyl-L-homocysteine (R05809, EC 2.1.1.131). Catalysed by precorrin-3B C17-methyltransferase / cobalt-factor III methyltransferase: CLS_23900.
  Maltose 6'-phosphate <=> Maltose. Maltose 6'-phosphate + H2O <=> Maltose + Orthophosphate (R10486, EC 3.1.3.90). Catalysed by maltose 6'-phosphate phosphatase: CLS_10320.
  Propan-2-ol <=> Acetone. Propan-2-ol + NAD+ <=> Acetone + NADH + H+ (R10703, EC 1.1.1.-). Catalysed by alcohol dehydrogenase: CLS_00770.
  (S)-2-Aminobutanoate <=> 2-Oxobutanoate. (S)-2-Aminobutanoate + 2-Oxoglutarate <=> 2-Oxobutanoate + L-Glutamate (R10991, EC 2.6.1.42). Catalysed by branched-chain amino acid aminotransferase: CLS_28610.
  Acyl-[acyl-carrier protein] + Malonyl-[acyl-carrier protein] <=> 3-Oxoacyl-[acyl-carrier protein] + CO2 + Acyl-carrier protein (R02768, EC 2.3.1.179). Catalysed by 3-oxoacyl-[acyl-carrier-protein] synthase II: CLS_01810.

Other genes on the map
  CLS_10160: Vacuolar (H+)-ATPase G subunit. [K02107]
  CLS_17540: ATP synthase F0 subcomplex [K02108]
  CLS_17560: ATP synthase F0 subcomplex [K02110]
  CLS_17610: ATP synthase F1 subcomplex beta subunit [K02112; EC 7.1.2.2, 7.2.2.1]
  CLS_17580: ATP synthase, F1 delta subunit [K02113]
  CLS_17620: ATP synthase F1 subcomplex epsilon subunit [K02114]
  CLS_17600: ATP synthase, F1 gamma subunit [K02115]
  CLS_10220: Archaeal/vacuolar-type H+-ATPase subunit [K02117; EC 7.1.2.2, 7.2.2.1]
  CLS_10230: Archaeal/vacuolar-type H+-ATPase subunit [K02118]
  CLS_10200: Archaeal/vacuolar-type H+-ATPase subunit [K02119]
  CLS_10240: H(+)-transporting ATP synthase, vacuolar type, subunit [K02120]
  CLS_10190: Archaeal/vacuolar-type H+-ATPase subunit E [K02121]
  CLS_10210: Archaeal/vacuolar-type H+-ATPase subunit F [K02122]
  CLS_10170: Archaeal/vacuolar-type H+-ATPase subunit I [K02123]
  CLS_10180: ATP synthase subunit C. [K02124]
  CLS_34190: glucosamine-6-phosphate isomerase [K02564; EC 3.5.99.6]
  CLS_20130: Cell division protein FtsI/penicillin-binding protein 2 [K05364]
  CLS_20640: Membrane carboxypeptidase/penicillin-binding protein [K05366; EC 2.4.99.28, 3.4.16.4]
  CLS_01550: D-alanyl-D-alanine carboxypeptidase [K07258; EC 3.4.16.4]
  CLS_04670: D-alanyl-D-alanine carboxypeptidase [K07258; EC 3.4.16.4]
  CLS_13310: D-alanyl-D-alanine carboxypeptidase [K07258; EC 3.4.16.4]
  CLS_17820: D-alanyl-D-alanine carboxypeptidase [K07258; EC 3.4.16.4]
  CLS_20340: D-alanyl-D-alanine carboxypeptidase [K07258; EC 3.4.16.4]
  CLS_26090: D-alanyl-D-alanine carboxypeptidase [K07258; EC 3.4.16.4]
  CLS_38070: Cell division protein FtsI/penicillin-binding protein 2 [K08384]
  CLS_04650: D-alanyl-D-alanine carboxypeptidase [K18866; EC 3.4.13.22, 3.4.17.14]

Modules complete in this genome
  Lysine biosynthesis, DAP dehydrogenase pathway, aspartate => lysine (M00526)
  Lysine biosynthesis, DAP aminotransferase pathway, aspartate => lysine (M00527)
  Serine biosynthesis, glycerate-3P => serine (M00020)
  Cysteine biosynthesis, serine => cysteine (M00021)
  De novo pyrimidine biosynthesis, glutamine (+ PRPP) => UMP (M00051)
  beta-Oxidation, acyl-CoA synthesis (M00086)
  Polyamine biosynthesis, arginine => agmatine => putrescine => spermidine (M00133)
  Histidine degradation, histidine => N-formiminoglutamate => glutamate (M00045)
  Glycolysis, core module involving three-carbon compounds (M00002)
  PRPP biosynthesis, ribose-5P => PRPP (M00005)
  Glycolysis (Embden-Meyerhof pathway), glucose => pyruvate (M00001)
  Pentose phosphate pathway, non-oxidative phase, fructose-6P => ribose-5P (M00007)
  Proline biosynthesis, glutamate => proline (M00015)
  Threonine biosynthesis, aspartate => homoserine => threonine (M00018)
  Coenzyme A biosynthesis, pantothenate => CoA (M00120)
  V/A-type ATPase, prokaryotes (M00159)
  Phosphate acetyltransferase-acetate kinase pathway, acetyl-CoA => acetate (M00579)
  Leucine biosynthesis, 2-oxoisovalerate => 2-oxoisocaproate (M00432)
  Fatty acid biosynthesis, elongation (M00083)
  Pyruvate oxidation, pyruvate => acetyl-CoA (M00307)
  dTDP-L-Rha biosynthesis, Glc-1P => dTDP-L-Rha (M00793)
  Glycogen biosynthesis, glucose-1P => glycogen/starch (M00854)
  Thiamine salvage pathway, HMP/HET => TMP (M00899)
  UDP-GlcA/GalA biosynthesis, UDP-Glc => UDP-GlcA => UDP-GalA (M00999)

Related pathways
  Glycolysis / Gluconeogenesis; Citrate cycle (TCA cycle); Pentose phosphate pathway; Pentose and glucuronate interconversions; Fructose and mannose metabolism; Galactose metabolism; Ascorbate and aldarate metabolism; Fatty acid biosynthesis; Fatty acid degradation; Secondary bile acid biosynthesis; Oxidative phosphorylation; Arginine biosynthesis; Purine metabolism; Pyrimidine metabolism; Alanine, aspartate and glutamate metabolism; Glycine, serine and threonine metabolism; Monobactam biosynthesis; Cysteine and methionine metabolism; Valine, leucine and isoleucine degradation; Valine, leucine and isoleucine biosynthesis; Lysine biosynthesis; Arginine and proline metabolism; Carbapenem biosynthesis; Histidine metabolism; Phenylalanine metabolism; Benzoate degradation; Phenylalanine, tyrosine and tryptophan biosynthesis; Novobiocin biosynthesis; Taurine and hypotaurine metabolism; Phosphonate and phosphinate metabolism; Selenocompound metabolism; D-Amino acid metabolism; Glutathione metabolism; Starch and sucrose metabolism; Other glycan degradation; Amino sugar and nucleotide sugar metabolism; Streptomycin biosynthesis; Polyketide sugar unit biosynthesis; Acarbose and validamycin biosynthesis; Lipopolysaccharide biosynthesis; O-Antigen nucleotide sugar biosynthesis; Exopolysaccharide biosynthesis; Peptidoglycan biosynthesis; Teichoic acid biosynthesis; Glycerolipid metabolism; Glycerophospholipid metabolism; Sphingolipid metabolism; Pyruvate metabolism; Dioxin degradation; Xylene degradation; Glyoxylate and dicarboxylate metabolism; Propanoate metabolism; Butanoate metabolism; C5-Branched dibasic acid metabolism; One carbon pool by folate; Methane metabolism; Thiamine metabolism; Riboflavin metabolism; Vitamin B6 metabolism; Nicotinate and nicotinamide metabolism; Pantothenate and CoA biosynthesis; Biotin metabolism; Folate biosynthesis; Porphyrin metabolism; Terpenoid backbone biosynthesis; Limonene degradation; Nitrogen metabolism; Sulfur metabolism
